One subsystem of KBase model GCF_000143965.1, a genome-scale metabolic model of Desulfarculus baarsii DSM 2075: 12 reactions and 12 genes.
The model file names no subsystems; reactions are grouped by the subsystem or pathway that their identifiers have in BiGG, VMH, KEGG or MetaCyc, so a group may be only a fragment of its pathway.

1. ATP:L-aspartate 4-phosphotransferase, EC 2.7.2.4
   ATP + L-Aspartate <-> ADP + 4-Phospho-L-aspartate  (cytosol)
   Genes: DEBA_RS04735

2. L-Aspartate-4-semialdehyde:NADP+ oxidoreductase (phosphorylating), EC 1.2.1.11
   NADPH + H+ + 4-Phospho-L-aspartate -> NADP + Phosphate + L-Aspartate4-semialdehyde  (cytosol)
   Genes: DEBA_RS03780

3. L-Homoserine:NAD+ oxidoreductase, EC 1.1.1.3
   NAD + L-Homoserine <-> NADH + H+ + L-Aspartate4-semialdehyde  (cytosol)
   Genes: DEBA_RS06900

4. L-Homoserine:NADP+ oxidoreductase, EC 1.1.1.3
   NADP + L-Homoserine <-> NADPH + H+ + L-Aspartate4-semialdehyde  (cytosol)
   Genes: DEBA_RS06900

5. ATP:(R)-glycerate 3-phosphotransferase, EC 2.7.1.31
   ATP + Glycerate <-> ADP + H+ + 3-Phosphoglycerate  (cytosol)
   Genes: DEBA_RS02575

6. 3-Phospho-D-glycerate:NAD+ 2-oxidoreductase, EC 1.1.1.95
   NAD + 3-Phosphoglycerate <-> NADH + H+ + 3-Phosphonooxypyruvate  (cytosol)
   Genes: DEBA_RS03615

7. ATP:L-homoserine O-phosphotransferase, EC 2.7.1.39
   ATP + L-Homoserine -> ADP + H+ + O-Phospho-L-homoserine  (cytosol)

8. O-phospho-L-homoserine phosphate-lyase (adding water;L-threonine-forming), EC 4.2.3.1, 4.2.99.2
   H2O + O-Phospho-L-homoserine -> Phosphate + L-Threonine  (cytosol)
   Genes: DEBA_RS06790

9. dihydrolipoylprotein:NAD+ oxidoreductase, EC 1.8.1.4
   NAD + Dihydrolipolprotein <-> NADH + H+ + Lipoylprotein  (cytosol)
   Genes: (DEBA_RS14910 and DEBA_RS15185 and DEBA_RS02050) or (DEBA_RS14910 and DEBA_RS15185 and DEBA_RS02050)

10. 5,10-Methylenetetrahydrofolate:glycine hydroxymethyltransferase, EC 2.1.2.1
   H2O + Glycine + 5-10-Methylenetetrahydrofolate <-> L-Serine + Tetrahydrofolate  (cytosol)
   Genes: DEBA_RS15345

11. L-serine hydro-lyase [adding 1-C-(indol-3-yl)glycerol 3-phosphate; L-tryptophan and glyceraldehyde-3-phosphate-forming], EC 4.2.1.20
   L-Serine + Indoleglycerol phosphate -> H2O + L-Tryptophan + Glyceraldehyde3-phosphate  (cytosol)
   Genes: DEBA_RS03155 and DEBA_RS03150

12. S-aminomethyldihydrolipoylprotein:(6S)-tetrahydrofolate aminomethyltransferase (ammonia-forming), EC 2.1.2.10
   Tetrahydrofolate + S-Aminomethyldihydrolipoylprotein -> NH3 + 5-10-Methylenetetrahydrofolate + Dihydrolipolprotein  (cytosol)
   Genes: DEBA_RS14910 and DEBA_RS15185 and DEBA_RS02050

Genes: DEBA_RS14910, DEBA_RS15185, DEBA_RS02050, DEBA_RS04735, DEBA_RS02575, DEBA_RS15345, DEBA_RS06900, DEBA_RS03780, DEBA_RS06790, DEBA_RS03615, DEBA_RS03155, DEBA_RS03150

Subsystem: Glycine, serine and threonine metabolism